One subsystem of Pelethosoma_sp944332155_corn_gapFilled_adapted (ParkinsonLab/Chicken_microbiome), a genome-scale metabolic model of an organism or community that the file does not name: 5 reactions and 10 genes.

1. ATP phosphohydrolase (protein-secreting), EC 7.6.2.2, 3.6.3.44
   H2O + ATP -> Phosphate + H+ + ADP  (cytosol)
   Genes: (k141_110_5022_5753 or k141_136_754_80 or k141_145_7311_6586 or k141_161_3133_1133 or k141_220_3019_1439 or k141_220_1428_4 or k141_49_2388_4346 or k141_61_4282_2735) and k141_173_560_3379

2. Teichoic acid (unsubstituted) export, EC 7.5.2.4, 3.6.3.40
   Prenol-45n teichoic acid + Peptidoglycan polymer (n-1 subunits) <-> H+ + Undecaprenylphosphate + glycerol teichoic acid (n=45), linked, unsubstituted  (cytosol)
   Genes: k141_136_754_80

3. UDP-N-acetyl-D-glucosamine:undecaprenyl-phosphate N-acetyl-D-glucosamine phosphotransferase, EC 2.7.8.33
   UDP-N-acetylglucosamine + Undecaprenylphosphate <-> UMP + Undecaprenyl diphospho N-acetyl-glucosamine  (cytosol)
   Genes: k141_151_6409_7239

4. Teichoic acid (glucose substituted) export, EC 7.5.2.4, 3.6.3.40
   Peptidoglycan polymer (n-1 subunits) + Prenol-45n teichoic acid-glucose substituted <-> H+ + Undecaprenylphosphate + glycerol teichoic acid (n=45), linked, glucose substituted  (cytosol)
   Genes: k141_136_754_80

5. Teichoic acid (D-alanine substituted) export, EC 7.5.2.4, 3.6.3.40
   Peptidoglycan polymer (n-1 subunits) + Prenol-45n teichoic acid-alanine substituted <-> H+ + Undecaprenylphosphate + glycerol teichoic acid (n=45), linked, D-ala substituted  (cytosol)
   Genes: k141_136_754_80

Subsystem: poly(ribitol phosphate) wall teichoic acid biosynthesis II (S. aureus)